C_acetobutylicum (DriesClose/Validation-PaRMMoSaHN): formaldehyde assimilation I (serine pathway)
Organism: an organism or community that the file does not name
10 reactions and 11 genes.

reaction | equation | compartment | EC | gene rule | PMID
rxn01011_c0: D-Glycerate:NAD+ 2-oxidoreductase | NAD + Glycerate <-> H+ + NADH + Hydroxypyruvate | cytosol | 1.1.1.29 | BCPNCO_00500 or BCPNCO_08010 or BCPNCO_13810 or BCPNCO_15055 | -
rxn00424_c0: L-Serine:glyoxylate aminotransferase | Glyoxalate + L-Serine <-> Glycine + Hydroxypyruvate | cytosol | 2.6.1.45 | BCPNCO_00095 or BCPNCO_01240 | -
rxn00692_c0: 5,10-Methylenetetrahydrofolate:glycine hydroxymethyltransferase | H2O + Glycine + 5-10-Methylenetetrahydrofolate <-> L-Serine + Tetrahydrofolate | cytosol | 2.1.2.1 | BCPNCO_11595 | -
rxn15964_c0: 5,10-methylenetetrahydromethanopterin:glycine hydroxymethyltransferase | L-Serine + H4MPT -> H2O + Glycine + 5,10-Methylenetetrahydromethanopterin | cytosol | 2.1.2.1 | BCPNCO_11595 | -
rxn01013_c0: D-Glycerate:NADP+ 2-oxidoreductase | NADP + Glycerate <-> H+ + NADPH + Hydroxypyruvate | cytosol | 1.1.1.81 | BCPNCO_15055 | -
rxn01104_c0: 2,3-bisphospho-D-glycerate 2-phosphohydrolase | H2O + DPG -> Phosphate + 2 H+ + 3-Phosphoglycerate | cytosol | 5.4.2.11, 3.1.3.13 | BCPNCO_14045 | -
rxn01106_c0: 2-Phospho-D-glycerate 2,3-phosphomutase | 2-Phospho-D-glycerate <-> 3-Phosphoglycerate | cytosol | 5.4.2.12 | BCPNCO_03810 or BCPNCO_14045 | -
rxn02936_c0: 3-Phospho-D-erythronate hydro-lyase | 3-Phospho-D-erythronate <-> H2O + Phosphoenol-4-deoxy-3-tetrulosonate | cytosol | 4.2.1.11 | BCPNCO_03815 | -
rxn08647_c0: ATP:(R)-glycerate 2-phosphotransferase | ATP + Glycerate -> H+ + ADP + 2-Phospho-D-glycerate | cytosol | 2.7.1.31 | BCPNCO_14495 | -
rxn00459_c0: 2-phospho-D-glycerate hydro-lyase (phosphoenolpyruvate-forming) | 2-Phospho-D-glycerate <-> H2O + Phosphoenolpyruvate | cytosol | 4.2.1.11 | BCPNCO_03815 | -

Genes: BCPNCO_00095, BCPNCO_01240, BCPNCO_03815, BCPNCO_11595, BCPNCO_00500, BCPNCO_08010, BCPNCO_13810, BCPNCO_15055, BCPNCO_14045, BCPNCO_03810, BCPNCO_14495